Exchange and demand reactions in an organism or community that the file does not name
Subsystem of Methylocystis (asaldivar93/cobra), a genome-scale metabolic model of an organism or community that the file does not name. It holds 86 reactions.

Boundary reactions, periplasm, both ways: H2O; CPD-17931.
Boundary reactions, cytosol, both ways: H2O; Acyl carrier protein; 5 Methyltetrahydropteroyltri L glutamate; Tetrahydropteroyltri L glutamate; Guanine34-in-tRNAs; S-Adenosyl-4-methylthio-2-oxobutanoate; Hpr-pi-phospho-L-histidines; Unsulfurated-Sulfur-Acceptors; a; LysW-C-Terminal-L-Glutamate; Cysteine-Desulfurase-L-cysteine; D-alanine-carrier-protein; Oxidized thioredoxin; Sulfur-Carrier-Proteins-ThiI; Thi-S; Fe4S4(+); (S)-2-Hydroxyglutarate.
Boundary reactions, periplasm, leaves the system: Sodium; Acyl carrier protein; Di trans poly cis Undecaprenyl diphosphate.
Boundary reactions, cytosol, leaves the system: Thymidine 5'-(trihydrogen diphosphate), P'-(6-deoxy-beta-L-mannopyranosyl) ester; 2-Acetamido-2-deoxy-D-glucose; 2,4,5,6-pyrimidinetetrol; Ethanolamine; (2R)-(-)-2-hydroxypropylamine; Inorganic triphosphate; Cysteine-Desulfurase-L-cysteine; Glycolaldehyde; Fe4S4(2+); Hydrogen peroxide; Hpr-Histidine; Diphosphate; Phosphate; Nicotinamide adenine dinucleotide; Nicotinamide adenine dinucleotide phosphate.
Boundary reactions, extracellular, leaves the system: L-ALPHA-ALANINE; ARG; ASN; L-ASPARTATE; CYS; GLT; GLN; HIS; GLY; ILE; LEU; LYS; PHE; PRO; SER; THR; TRP; TYR; VAL; THIAMINE-PYROPHOSPHATE; RIBOFLAVIN; ADENOSYLCOBALAMIN; Ubiquinols; CO-A; FMN; 10-FORMYL-THF; FAD; GLUTATHIONE; 2-OCTAPRENYLPHENOL; METHYLENE-THF; PYRIDOXAL_PHOSPHATE; S-ADENOSYLMETHIONINE; THF; Menaquinols; PROTOHEME; NITROGEN-MOLECULE; HYDROGEN-MOLECULE; ETOH; PROPIONATE; PROPANE-1-2-DIOL; CPD-10353; BUTANEDIOL; FORMATE; CARBON-DIOXIDE; ACET; BUTYRIC_ACID; CARBON-MONOXIDE; PUTRESCINE; Poly-Hydroxybutyrate.